Heme degradation in Homo sapiens
Subsystem of blankName (saracardoso/Metabolic_Models), a genome-scale metabolic model of Homo sapiens. It holds 3 reactions and 3 genes.

reaction | equation | compartment | EC | gene rule | PMID
Heme Oxygenase 1 | 5 H+ + heme + 3 NADPH + 3 O2 -> biliverdin + CO + Fe2+ + 3 H2O + 3 NADP+ | cytosol | 1.14.99.3 | HMOX1 or HMOX2 | 16356137
Bilirubin Di-Glucuronide Production | bilirubin-monoglucuronoside + UDP-glucuronate -> bilirubin-bisglucuronoside + UDP | endoplasmic reticulum | - | UGT1A8 | 6806320, 19880533 Closed in the default model.
UDP-Glucuronosyltransferase 1-10 Precursor, Cytosol | bilirubin + UDP-glucuronate <-> bilirubin-monoglucuronoside + UDP | cytosol | - | - | 21749716